Phenylalanine metabolism in Escherichia coli MP021017 6
Subsystem of AGORA2 Escherichia coli MP021017 6, a genome-scale metabolic model of Escherichia coli MP021017 6, version 2.01. It holds 35 reactions and 42 genes.

1. 3-hydroxycinnamate hydroxylase, EC 1.14.13.-
   3-hydroxycinnamic acid + H+ + NADH + O2 → 2,3-dihydroxicinnamic acid + H2O + NAD+  (cytosol)
   Genes: ECMP0210176_RS01975
   MetaNetX MNXR156

2. 2,3-dihydroxycinnamate 1,2-dioxygenase, EC 1.13.11.16
   2,3-dihydroxicinnamic acid + O2 → H+ + 2-hydroxy-6-ketononatrienedioate  (cytosol)
   Genes: ECMP0210176_RS01980
   MetaNetX MNXR1547

3. 2-hydroxy-6-ketononotrienedioate hydrolase, EC 3.7.1.14
   H2O + 2-hydroxy-6-ketononatrienedioate → Fumarate + H+ + 2-Oxopent-4-enoate  (cytosol)
   Genes: ECMP0210176_RS01985
   MetaNetX MNXR79300

4. 2-oxopent-4-enoate hydratase, EC 4.2.1.80
   H2O + 2-Oxopent-4-enoate → 4-Hydroxy-2-oxopentanoate  (cytosol)
   Genes: ECMP0210176_RS01990 or WP_001686151.1
   MetaNetX MNXR69594

5. 4-hydroxy-2-oxopentanoate aldolase, EC 4.1.3.39
   4-Hydroxy-2-oxopentanoate → Acetaldehyde + Pyruvate  (cytosol)
   Genes: (ECMP0210176_RS02000 or WP_001013499.1) or (ECMP0210176_RS02000 or WP_001013499.1)
   MetaNetX MNXR2997

6. 3-(3-hydroxy-phenyl)propionate hydroxylase, EC 1.14.13.-
   3-(3-hydroxy-phenyl)propionate + H+ + NADH + O2 → 3-(2,3-Dihydroxyphenyl)propanoate + H2O + NAD+  (cytosol)
   Genes: ECMP0210176_RS01975
   MetaNetX MNXR162

7. 2,3-dihydroxypheylpropionate 1,2-dioxygenase, EC 1.13.11.16
   3-(2,3-Dihydroxyphenyl)propanoate + O2 → H+ + 2-Hydroxy-6-oxonona-2,4-diene-1,9-dioate  (cytosol)
   Genes: ECMP0210176_RS01980
   MetaNetX MNXR75896

8. 2-hydroxy-6-ketonona-2,4-dienedioic acid hydrolase, EC 3.7.1.-
   H2O + 2-Hydroxy-6-oxonona-2,4-diene-1,9-dioate → H+ + 2-Oxopent-4-enoate + Succinate  (cytosol)
   Genes: ECMP0210176_RS01985
   MetaNetX MNXR71753

9. Cinnamate dioxygenase, EC 1.14.12.19, 1.14.12.-
   trans-Cinnamate + H+ + NADH + O2 → cis-3-(3-carboxyethenyl)-3,5-cyclohexadiene-1,2-diol + NAD+  (cytosol)
   Genes: ECMP0210176_RS14490 or ECMP0210176_RS14495
   MetaNetX MNXR1169

10. 2,3-dihydroxycinnamate dehydrogenase, EC 1.3.1.87
   cis-3-(3-carboxyethenyl)-3,5-cyclohexadiene-1,2-diol + NAD+ → 2,3-dihydroxicinnamic acid + H+ + NADH  (cytosol)
   Genes: ECMP0210176_RS14505
   MetaNetX MNXR1546

11. 3-deoxy-D-arabino-heptulosonate 7-phosphate synthetase, EC 4.1.2.15
   D-Erythrose 4-phosphate + H2O + Phosphoenolpyruvate → 2-Dehydro-3-deoxy-D-arabino-heptonate 7-phosphate + phosphate  (cytosol)
   Genes: unknown genes and (ECMP0210176_RS15080 or ECMP0210176_RS04005 or ECMP0210176_RS09735)
   MetaNetX MNXR1486

12. 3-dehydroquinate synthase, EC 4.2.3.4
   2-Dehydro-3-deoxy-D-arabino-heptonate 7-phosphate → 3-Dehydroquinate + phosphate  (cytosol)
   Genes: WP_000439850.1 or ECMP0210176_RS19360
   MetaNetX MNXR1594

13. 3-dehydroquinate dehydratase, irreversible, EC 4.2.1.10
   3-Dehydroquinate → 3-Dehydroshikimate + H2O  (cytosol)
   Genes: ECMP0210176_RS09670
   MetaNetX MNXR55233

14. shikimate dehydrogenase, EC 1.1.1.25
   3-Dehydroshikimate + H+ + NADPH ⇌ NADP+ + Shikimate  (cytosol)
   Genes: ECMP0210176_RS18810 or ECMP0210176_RS09665 or WP_001411435.1 or WP_000383477.1
   MetaNetX MNXR55917

15. shikimate:NAD+ 3-oxidoreductase
   NAD+ + Shikimate ⇌ 3-Dehydroshikimate + H+ + NADH  (cytosol)
   Genes: WP_000383477.1

16. shikimate kinase, EC 2.7.1.71
   ATP + Shikimate → ADP + H+ + Shikimate 5-phosphate  (cytosol)
   Genes: 1116062.3.3860_1.peg or 1116062.3.432_3.peg
   MetaNetX MNXR4842

17. 3-phosphoshikimate 1-carboxyvinyltransferase, EC 2.5.1.19
   Phosphoenolpyruvate + Shikimate 5-phosphate ⇌ 5-O-(1-Carboxyvinyl)-3-phosphoshikimate + phosphate  (cytosol)
   Genes: 1116062.3.1002.peg
   MetaNetX MNXR4464

18. chorismate synthase, EC 4.2.3.5
   5-O-(1-Carboxyvinyl)-3-phosphoshikimate → chorismate + phosphate  (cytosol)
   Genes: 1116062.3.2669_9.peg
   MetaNetX MNXR1160

19. chorismate mutase, EC 5.4.99.5
   chorismate → Prephenate  (cytosol)
   Genes: 1116062.3.2990_10_13.peg or 1116062.3.2991_10_23.peg or 1116062.3.506_10.peg
   MetaNetX MNXR1159

20. L-arogenate aminotransferase
   L-Arogenate + 2-Oxoglutarate ⇌ L-glutamate + Prephenate  (cytosol)
   Genes: ECMP0210176_RS17770 or WP_001301395.1

21. 3,4-Dihydroxy-L-phenylalanine:2-oxoglutarate aminotransferase
   2 L-dopa + 2 2-Oxoglutarate ⇌ 2 3-(4-hydroxyphenyl)pyruvate + 2 L-glutamate + O2  (cytosol)
   Genes: WP_001686276.1

22. Phenylalanine Transaminase, EC 2.6.1.1, 2.6.1.42, 2.6.1.5, 2.6.1.57, 2.6.1.58, 2.6.1.9
   2-Oxoglutarate + L-phenylalanine ⇌ L-glutamate + keto-phenylpyruvate  (cytosol)
   Genes: 1116062.3.1022_21.peg or 1116062.3.2348_20.peg or 1116062.3.28_21.peg or 1116062.3.29_21.peg or 1116062.3.4618_16.peg
   Rhea 25155; KEGG R00694; MetaNetX MNXR102631

23. Phenylpyruvate:Oxygen Oxidoreductase (Hydroxylating, Decarboxylating), EC 1.13.11.27
   O2 + keto-phenylpyruvate → 2-Hydroxyphenylacetate + CO2  (cytosol)
   Genes: ECMP0210176_RS23895 or ECMP0210176_RS23895
   Rhea 31110; KEGG R01372; MetaNetX MNXR103126

24. L-arogenate:2-oxoglutarate aminotransferase, EC 2.6.1.57
   L-Arogenate + Oxaloacetate ⇌ L-aspartate + Prephenate  (cytosol)
   Genes: 1116062.3.1022_21.peg or 1116062.3.2348_20.peg or 1116062.3.28_21.peg or 1116062.3.29_21.peg or 1116062.3.4618_16.peg
   MetaNetX MNXR8691

25. prephenate dehydratase, EC 4.2.1.51
   H+ + Prephenate → CO2 + H2O + keto-phenylpyruvate  (cytosol)
   Genes: 1116062.3.2990_10_13.peg
   MetaNetX MNXR4404

26. L-quinate:NADP+ 3-oxidoreductase
   NADP+ + Quinate ⇌ 3-Dehydroquinate + H+ + NADPH  (cytosol)
   Genes: WP_000383477.1

27. Quinate:NAD+ 5-oxidoreductase
   NAD+ + Quinate ⇌ 3-Dehydroquinate + H+ + NADH  (cytosol)
   Genes: WP_000383477.1

28. Melilotate 3-monooxygenase, EC 1.14.13.4
   H+ + Melilotate + NADH + O2 → 3-(2,3-Dihydroxyphenyl)propanoate + H2O + NAD+  (cytosol)
   Genes: ECMP0210176_RS01975
   MetaNetX MNXR7422

29. L-Phenylalanine Carboxy-Lyase, EC 4.1.1.28, 4.1.1.53
   H+ + L-phenylalanine → CO2 + 2-phenylethanamine  (cytosol)
   Genes: ECMP0210176_RS22630 or WP_001005586.1
   Rhea 19720; KEGG R00699; MetaNetX MNXR102650

30. Phenylpropanoate Dioxygenase, EC 1.14.12.19
   H+ + NADH + O2 + Phenylpropanoate → cis-3-(3-carboxyethyl)-3,5-cyclohexadiene-1,2-diol + NAD+  (cytosol)
   Genes: ECMP0210176_RS14490 or ECMP0210176_RS14495 or (ECMP0210176_RS14510 and ECMP0210176_RS14500)
   MetaNetX MNXR4410

31. 2,3-dihydroxyphenylpropionate dehydrogenase, EC 1.3.1.87
   cis-3-(3-carboxyethyl)-3,5-cyclohexadiene-1,2-diol + NAD+ → 3-(2,3-Dihydroxyphenyl)propanoate + H+ + NADH  (cytosol)
   Genes: ECMP0210176_RS14505
   MetaNetX MNXR1582

32. Phenylacetaldehyde:NAD+ Oxidoreductase Phenylalanine Metabolism Styrene Degradation, EC 1.2.1.5
   H2O + NAD+ + phenylacetaldehyde → 2 H+ + NADH + phenylacetate  (cytosol)
   Genes: ECMP0210176_RS07555
   MetaNetX MNXR652

33. Phenylacetate Coenzyme A Ligase, EC 6.2.1.30
   ATP + CoA + phenylacetate → AMP + phenylacetyl-CoA(4-) + Diphosphate  (cytosol)
   Genes: ECMP0210176_RS07620
   Rhea 20959; KEGG R02539; MetaNetX MNXR102315

34. predicted multicomponent oxygenase/reductase subunit for phenylacetic acid degradation, EC 1.14.13.149
   H2O + O2 + phenylacetyl-CoA(4-) → cis-dihydrodiol derivative of phenylacetyl-CoA  (cytosol)

35. Beta-ketoadipyl-CoA thiolase, EC 2.3.1.16
   CoA + cis-dihydrodiol derivative of phenylacetyl-CoA + H2O → Acetyl-CoA + 3-hydroxyadipyl-CoA  (cytosol)